NT5026 (franciscozorrilla/melanie_screen_GEMs): Glycerolipid metabolism
Organism: an organism or community that the file does not name
3 reactions and 5 genes.
The model file names no subsystems; reactions are grouped by the subsystem or pathway that their identifiers have in BiGG, VMH, KEGG or MetaCyc, so a group may be only a fragment of its pathway.

reaction | equation | compartment | EC | gene rule | PMID
ALCD19y: Alcohol dehydrogenase  glycerol  NADP | D-Glyceraldehyde + H+ + NADPH => Glycerol + NADP+ | cytosol | 1.1.1.72 | NZ_CP022464_2_4649 or NZ_CP022464_2_5517 | -
DHAK: Dihydroxyacetone kinase | ATP + Dihydroxyacetone => ADP + Dihydroxyacetone phosphate + H+ | cytosol | 2.7.1.29 | NZ_CP022464_2_2059 or NZ_CP022464_2_559 | -
GLYALDDr: D-Glyceraldehyde dehydrogenase | D-Glyceraldehyde + H2O + NAD+ => (R)-Glycerate + 2 H+ + NADH | cytosol | 1.2.1.3 | NZ_CP022464_2_544 | -

Genes: NZ_CP022464_2_4649, NZ_CP022464_2_5517, NZ_CP022464_2_2059, NZ_CP022464_2_559, NZ_CP022464_2_544